One subsystem of 861.5 (emmamglass/PATHGENN), a genome-scale metabolic model of Fusobacterium ulcerans: 3 reactions and 5 genes.
The model file names no subsystems; reactions are grouped by the subsystem or pathway that their identifiers have in BiGG, VMH, KEGG or MetaCyc, so a group may be only a fragment of its pathway.
Identifiers like cazo:G3A45_00360 are KEGG genes, often of other species, which seem to stand in for this genome's matching genes.

reaction | equation | compartment | EC | gene rule | PMID
Acyl-Coa Oxidase | Hexanoyl-CoA + O2 => (2E)-Hexenoyl-CoA + H2O2 | cytosol | 1.3.3.6 | cazo:G3A45_00360 or ful:C4N20_10245 or fnu:FN1424 or psyt:DSAG12_01122 or ctc:CTC_01387 | -
Acyl-Coa Oxidase | Myristoyl-CoA + O2 => (2E)-Tetradecenoyl-CoA + H2O2 | cytosol | 1.3.3.6 | psyt:DSAG12_01122 | -
Acyl-Coa Oxidase | O2 + Palmitoyl-CoA => (2E)-Hexadecenoyl-CoA + H2O2 | cytosol | 1.3.3.6 | psyt:DSAG12_01122 | -

Subsystem: fatty acid beta-oxidation II (peroxisome)